One subsystem of Path2Models BMID000000140400, a genome-scale metabolic model of Eubacterium limosum (strain KIST612): 9 reactions and 13 genes.
The model assigns no subsystems; reactions are grouped by the KEGG pathway of their KEGG reaction, so a group may be only a fragment of its pathway. Arrows are two-way because the pipeline did not curate directions.

reaction | equation | compartment | EC | gene rule | PMID
Hydrogen selenide:NADP+ oxidoreductase | 2 H(+) + 3 H2O + 3 NADP(+) + hydrogen selenide ⇌ 5 H(+) + selenous acid + 3 NADPH | intracellular | 1.8.1.2, 1.8.1.9 | ELI_0034 or ELI_0643 or ELI_3473 or ELI_4358 | -
selenite:reduced acceptor oxidoreductase | selenic acid + AH2 ⇌ selenous acid + H2O + an oxidized electron acceptor | intracellular | 1.97.1.9 | ELI_2448 | -
ATP:selenide, water phosphotransferase | H2O + ATP + hydrogen selenide ⇌ H(+) + selenophosphate + AMP + phosphate | intracellular | 2.7.9.3 | ELI_2433 | -
Selenomethionine:tRNAMet ligase (AMP-forming) | diphosphate(3-) + AMP + Sem-tRNA(Met) ⇌ L-selenomethionine + ATP + tRNA(Met) | intracellular | 6.1.1.10 | ELI_4572 | -
5-methyltetrahydropteroyltri-L-glutamate:L-selenohomocysteine Se-methyltransferase | 5 H(+) + L-selenomethionine + tetrahydropteroyltri-L-glutamate(4-) ⇌ 5 H(+) + selenohomocysteine + 5-methyltetrahydropteroyltri-L-glutamate(4-) | intracellular | 2.1.1.13, 2.1.1.14 | ELI_0371 or ELI_2005 or ELI_3641 or ELI_3713 | -
Selenocystathionine L-homocysteine-lyase (deaminating) | 2 H(+) + NH4(+) + pyruvate + selenohomocysteine ⇌ 2 H(+) + L-selenocystathionine + H2O | intracellular | 4.4.1.8 | ELI_3637 | -
O-phosphorylhomoserine:selenocysteine Se-(3-amino-3-carboxypropyl)transferase | H(+) + O-phosphonato-L-homoserine(2-) + L-selenocysteine zwitterion ⇌ H(+) + L-selenocystathionine + phosphate | intracellular | 2.5.1.-, 2.5.1.48 | ELI_3636 | -
O4-succinyl-L-homoserine:L-selenocysteine Se-(3-amino-3-carboxypropyl)transferase | H(+) + L-selenocystathionine + succinate(2-) ⇌ L-selenocysteine zwitterion + O-succinyl-L-homoserinate(1-) | intracellular | 2.5.1.48 | ELI_3636 | -
methaneselenol:NADP+ oxidoreductase | 2 H2O + 2 NADP(+) + methylselenol ⇌ 2 H(+) + Methylselenic acid + 2 NADPH | intracellular | 1.8.1.9 | ELI_0034 or ELI_0643 or ELI_3473 or ELI_4358 | -

Subsystem: Selenocompound metabolism